# Metabolic pathways - Anolis carolinensis (green anole) (part 1 of 13)
KEGG pathway acs01100
Organism: Anolis carolinensis (green anole) (Eukaryotes > Animals > Reptiles > Squamata)
Derived from the reference map by orthology, which does not show that the pathway is active here.
Class: Pathway map

Fatty acid biosynthesis, elongation (module M00083, complete in this genome)
1) Acetyl-[acyl-carrier protein] + Malonyl-[acyl-carrier protein] <=> Acetoacetyl-[acp]. Acetyl-[acyl-carrier protein] + Malonyl-[acyl-carrier protein] <=> Acetoacetyl-[acp] + CO2 + Acyl-carrier protein (R04355, EC 2.3.1.179, 2.3.1.85). Catalysed by fatty acid synthase, animal type: fasn (100563002); 3-oxoacyl-[acyl-carrier-protein] synthase II: oxsm (100563297).
2) Acetoacetyl-[acp] <=> (3R)-3-Hydroxybutanoyl-[acyl-carrier protein]. (3R)-3-Hydroxybutanoyl-[acyl-carrier protein] + NADP+ <=> Acetoacetyl-[acp] + NADPH + H+ (R04533, EC 2.3.1.85, 1.1.1.-). Catalysed by fatty acid synthase, animal type: fasn; carbonyl reductase 4 / 3-oxoacyl-[acyl-carrier protein] reductase beta subunit: cbr4 (100552602).
3) (3R)-3-Hydroxybutanoyl-[acyl-carrier protein] <=> But-2-enoyl-[acyl-carrier protein]. (3R)-3-Hydroxybutanoyl-[acyl-carrier protein] <=> But-2-enoyl-[acyl-carrier protein] + H2O (R04428, EC 2.3.1.85). Catalysed by fatty acid synthase, animal type: fasn.
4) But-2-enoyl-[acyl-carrier protein] <=> Butyryl-[acp]. Butyryl-[acp] + NADP+ <=> But-2-enoyl-[acyl-carrier protein] + NADPH + H+ (R04430, EC 2.3.1.85, 1.3.1.-). Catalysed by fatty acid synthase, animal type: fasn; mitochondrial enoyl-[acyl-carrier protein] reductase / trans-2-enoyl-CoA reductase: mecr (100559419).
5) Butyryl-[acp] + Malonyl-[acyl-carrier protein] <=> 3-Oxohexanoyl-[acp]. Butyryl-[acp] + Malonyl-[acyl-carrier protein] <=> 3-Oxohexanoyl-[acp] + CO2 + Acyl-carrier protein (R04952, EC 2.3.1.179, 2.3.1.85). Catalysed by fatty acid synthase, animal type: fasn; 3-oxoacyl-[acyl-carrier-protein] synthase II: oxsm.
6) 3-Oxohexanoyl-[acp] <=> (3R)-3-Hydroxyhexanoyl-[acyl-carrier protein]. (3R)-3-Hydroxyhexanoyl-[acyl-carrier protein] + NADP+ <=> 3-Oxohexanoyl-[acp] + NADPH + H+ (R04953, EC 2.3.1.85, 1.1.1.-). Catalysed by fatty acid synthase, animal type: fasn; carbonyl reductase 4 / 3-oxoacyl-[acyl-carrier protein] reductase beta subunit: cbr4.
7) (3R)-3-Hydroxyhexanoyl-[acyl-carrier protein] <=> trans-Hex-2-enoyl-[acp]. (3R)-3-Hydroxyhexanoyl-[acyl-carrier protein] <=> trans-Hex-2-enoyl-[acp] + H2O (R04954, EC 2.3.1.85). Catalysed by fatty acid synthase, animal type: fasn.
8) trans-Hex-2-enoyl-[acp] <=> Hexanoyl-[acp]. Hexanoyl-[acp] + NADP+ <=> trans-Hex-2-enoyl-[acp] + NADPH + H+ (R04956, EC 2.3.1.85, 1.3.1.-). Catalysed by fatty acid synthase, animal type: fasn; mitochondrial enoyl-[acyl-carrier protein] reductase / trans-2-enoyl-CoA reductase: mecr.
9) Hexanoyl-[acp] + Malonyl-[acyl-carrier protein] <=> 3-Oxooctanoyl-[acp]. Hexanoyl-[acp] + Malonyl-[acyl-carrier protein] <=> 3-Oxooctanoyl-[acp] + CO2 + Acyl-carrier protein (R04957, EC 2.3.1.179, 2.3.1.85). Catalysed by fatty acid synthase, animal type: fasn; 3-oxoacyl-[acyl-carrier-protein] synthase II: oxsm.
10) 3-Oxooctanoyl-[acp] <=> (3R)-3-Hydroxyoctanoyl-[acyl-carrier protein]. (3R)-3-Hydroxyoctanoyl-[acyl-carrier protein] + NADP+ <=> 3-Oxooctanoyl-[acp] + NADPH + H+ (R04536, EC 2.3.1.85, 1.1.1.-). Catalysed by fatty acid synthase, animal type: fasn; carbonyl reductase 4 / 3-oxoacyl-[acyl-carrier protein] reductase beta subunit: cbr4.
11) (3R)-3-Hydroxyoctanoyl-[acyl-carrier protein] <=> trans-Oct-2-enoyl-[acp]. (3R)-3-Hydroxyoctanoyl-[acyl-carrier protein] <=> trans-Oct-2-enoyl-[acp] + H2O (R04537, EC 2.3.1.85). Catalysed by fatty acid synthase, animal type: fasn.
12) trans-Oct-2-enoyl-[acp] <=> Octanoyl-[acp]. Octanoyl-[acp] + NADP+ <=> trans-Oct-2-enoyl-[acp] + NADPH + H+ (R04959, EC 2.3.1.85, 1.3.1.-). Catalysed by fatty acid synthase, animal type: fasn; mitochondrial enoyl-[acyl-carrier protein] reductase / trans-2-enoyl-CoA reductase: mecr.
13) Octanoyl-[acp] + Malonyl-[acyl-carrier protein] <=> 3-Oxodecanoyl-[acp]. Octanoyl-[acp] + Malonyl-[acyl-carrier protein] <=> 3-Oxodecanoyl-[acp] + CO2 + Acyl-carrier protein (R04960, EC 2.3.1.179, 2.3.1.85). Catalysed by fatty acid synthase, animal type: fasn; 3-oxoacyl-[acyl-carrier-protein] synthase II: oxsm.
14) 3-Oxodecanoyl-[acp] <=> (3R)-3-Hydroxydecanoyl-[acyl-carrier protein]. (3R)-3-Hydroxydecanoyl-[acyl-carrier protein] + NADP+ <=> 3-Oxodecanoyl-[acp] + NADPH (R04534, EC 2.3.1.85, 1.1.1.-). Catalysed by fatty acid synthase, animal type: fasn; carbonyl reductase 4 / 3-oxoacyl-[acyl-carrier protein] reductase beta subunit: cbr4.
15) (3R)-3-Hydroxydecanoyl-[acyl-carrier protein] <=> trans-Dec-2-enoyl-[acp]. (3R)-3-Hydroxydecanoyl-[acyl-carrier protein] <=> trans-Dec-2-enoyl-[acp] + H2O (R04535, EC 2.3.1.85). Catalysed by fatty acid synthase, animal type: fasn.
16) trans-Dec-2-enoyl-[acp] <=> Decanoyl-[acp]. Decanoyl-[acp] + NADP+ <=> trans-Dec-2-enoyl-[acp] + NADPH + H+ (R04962, EC 2.3.1.85, 1.3.1.-). Catalysed by fatty acid synthase, animal type: fasn; mitochondrial enoyl-[acyl-carrier protein] reductase / trans-2-enoyl-CoA reductase: mecr.
17) Decanoyl-[acp] + Malonyl-[acyl-carrier protein] <=> 3-Oxododecanoyl-[acp]. Decanoyl-[acp] + Malonyl-[acyl-carrier protein] <=> 3-Oxododecanoyl-[acp] + CO2 + Acyl-carrier protein (R04963, EC 2.3.1.179, 2.3.1.85). Catalysed by fatty acid synthase, animal type: fasn; 3-oxoacyl-[acyl-carrier-protein] synthase II: oxsm.
18) 3-Oxododecanoyl-[acp] <=> (3R)-3-Hydroxydodecanoyl-[acyl-carrier protein]. (3R)-3-Hydroxydodecanoyl-[acyl-carrier protein] + NADP+ <=> 3-Oxododecanoyl-[acp] + NADPH + H+ (R04964, EC 2.3.1.85, 1.1.1.-). Catalysed by fatty acid synthase, animal type: fasn; carbonyl reductase 4 / 3-oxoacyl-[acyl-carrier protein] reductase beta subunit: cbr4.
19) (3R)-3-Hydroxydodecanoyl-[acyl-carrier protein] <=> trans-Dodec-2-enoyl-[acp]. (3R)-3-Hydroxydodecanoyl-[acyl-carrier protein] <=> trans-Dodec-2-enoyl-[acp] + H2O (R04965, EC 2.3.1.85). Catalysed by fatty acid synthase, animal type: fasn.
20) trans-Dodec-2-enoyl-[acp] <=> Dodecanoyl-[acyl-carrier protein]. Dodecanoyl-[acyl-carrier protein] + NADP+ <=> trans-Dodec-2-enoyl-[acp] + NADPH + H+ (R04725, EC 2.3.1.85, 1.3.1.-). Catalysed by fatty acid synthase, animal type: fasn; mitochondrial enoyl-[acyl-carrier protein] reductase / trans-2-enoyl-CoA reductase: mecr.
21) Dodecanoyl-[acyl-carrier protein] + Malonyl-[acyl-carrier protein] <=> 3-Oxotetradecanoyl-[acp]. Dodecanoyl-[acyl-carrier protein] + Malonyl-[acyl-carrier protein] <=> 3-Oxotetradecanoyl-[acp] + CO2 + Acyl-carrier protein (R04726, EC 2.3.1.179, 2.3.1.85). Catalysed by fatty acid synthase, animal type: fasn; 3-oxoacyl-[acyl-carrier-protein] synthase II: oxsm.
22) 3-Oxotetradecanoyl-[acp] <=> (3R)-3-Hydroxytetradecanoyl-[acyl-carrier protein]. (3R)-3-Hydroxytetradecanoyl-[acyl-carrier protein] + NADP+ <=> 3-Oxotetradecanoyl-[acp] + NADPH + H+ (R04566, EC 2.3.1.85, 1.1.1.-). Catalysed by fatty acid synthase, animal type: fasn; carbonyl reductase 4 / 3-oxoacyl-[acyl-carrier protein] reductase beta subunit: cbr4.
23) (3R)-3-Hydroxytetradecanoyl-[acyl-carrier protein] <=> trans-Tetradec-2-enoyl-[acp]. (3R)-3-Hydroxytetradecanoyl-[acyl-carrier protein] <=> trans-Tetradec-2-enoyl-[acp] + H2O (R04568, EC 2.3.1.85). Catalysed by fatty acid synthase, animal type: fasn.
24) trans-Tetradec-2-enoyl-[acp] <=> Tetradecanoyl-[acp]. Tetradecanoyl-[acp] + NADP+ <=> trans-Tetradec-2-enoyl-[acp] + NADPH + H+ (R04967, EC 2.3.1.85, 1.3.1.-). Catalysed by fatty acid synthase, animal type: fasn; mitochondrial enoyl-[acyl-carrier protein] reductase / trans-2-enoyl-CoA reductase: mecr.
25) Tetradecanoyl-[acp] + Malonyl-[acyl-carrier protein] <=> 3-Oxohexadecanoyl-[acp]. Tetradecanoyl-[acp] + Malonyl-[acyl-carrier protein] <=> 3-Oxohexadecanoyl-[acp] + CO2 + Acyl-carrier protein (R04968, EC 2.3.1.179, 2.3.1.85). Catalysed by fatty acid synthase, animal type: fasn; 3-oxoacyl-[acyl-carrier-protein] synthase II: oxsm.
26) 3-Oxohexadecanoyl-[acp] <=> (3R)-3-Hydroxypalmitoyl-[acyl-carrier protein]. (3R)-3-Hydroxypalmitoyl-[acyl-carrier protein] + NADP+ <=> 3-Oxohexadecanoyl-[acp] + NADPH + H+ (R04543, EC 2.3.1.85, 1.1.1.-). Catalysed by fatty acid synthase, animal type: fasn; carbonyl reductase 4 / 3-oxoacyl-[acyl-carrier protein] reductase beta subunit: cbr4.
27) (3R)-3-Hydroxypalmitoyl-[acyl-carrier protein] <=> trans-Hexadec-2-enoyl-[acp]. (3R)-3-Hydroxypalmitoyl-[acyl-carrier protein] <=> trans-Hexadec-2-enoyl-[acp] + H2O (R04544, EC 2.3.1.85). Catalysed by fatty acid synthase, animal type: fasn.
28) trans-Hexadec-2-enoyl-[acp] <=> Hexadecanoyl-[acp]. Hexadecanoyl-[acp] + NADP+ <=> trans-Hexadec-2-enoyl-[acp] + NADPH + H+ (R04970, EC 2.3.1.85, 1.3.1.-). Catalysed by fatty acid synthase, animal type: fasn; mitochondrial enoyl-[acyl-carrier protein] reductase / trans-2-enoyl-CoA reductase: mecr.

beta-Oxidation (module M00087, complete in this genome)
1) Palmitoyl-CoA <=> trans-Hexadec-2-enoyl-CoA. Palmitoyl-CoA + FAD <=> trans-Hexadec-2-enoyl-CoA + FADH2 (R01279, EC 1.3.3.6, 1.3.8.7, 1.3.8.8). Catalysed by acyl-CoA oxidase: acox3 (100560789), acox1 (100562736); acyl-CoA dehydrogenase: acadm (100566884); long-chain-acyl-CoA dehydrogenase: acadl (100562130).
2) trans-Hexadec-2-enoyl-CoA <=> (S)-3-Hydroxyhexadecanoyl-CoA. (S)-3-Hydroxyhexadecanoyl-CoA <=> trans-Hexadec-2-enoyl-CoA + H2O (R04738, EC 4.2.1.17). Catalysed by enoyl-CoA hydratase: echs1 (100558325); enoyl-CoA hydratase / 3-hydroxyacyl-CoA dehydrogenase / 3,2-trans-enoyl-CoA isomerase: ehhadh (100558466); enoyl-CoA hydratase / long-chain 3-hydroxyacyl-CoA dehydrogenase: hadha (100553746).
3) (S)-3-Hydroxyhexadecanoyl-CoA <=> 3-Oxopalmitoyl-CoA. (S)-3-Hydroxyhexadecanoyl-CoA + NAD+ <=> 3-Oxopalmitoyl-CoA + NADH + H+ (R04737, EC 1.1.1.211, 1.1.1.35). Catalysed by 3-hydroxyacyl-CoA dehydrogenase: hadh (100556994); enoyl-CoA hydratase / 3-hydroxyacyl-CoA dehydrogenase / 3,2-trans-enoyl-CoA isomerase: ehhadh; enoyl-CoA hydratase / long-chain 3-hydroxyacyl-CoA dehydrogenase: hadha.
4) 3-Oxopalmitoyl-CoA <=> Tetradecanoyl-CoA + Acetyl-CoA. Tetradecanoyl-CoA + Acetyl-CoA <=> CoA + 3-Oxopalmitoyl-CoA (R03991, EC 2.3.1.16). Catalysed by acetyl-CoA acyltransferase 2: acaa2 (100554020); acetyl-CoA acyltransferase: hadhb (100558242); acetyl-CoA acyltransferase 1: acaa1 (100567075).
5) Tetradecanoyl-CoA <=> trans-Tetradec-2-enoyl-CoA. Tetradecanoyl-CoA + FAD <=> trans-Tetradec-2-enoyl-CoA + FADH2 (R03990, EC 1.3.3.6, 1.3.8.7, 1.3.8.8). Catalysed by acyl-CoA oxidase: acox3, acox1; acyl-CoA dehydrogenase: acadm; long-chain-acyl-CoA dehydrogenase: acadl.
6) trans-Tetradec-2-enoyl-CoA <=> (S)-3-Hydroxytetradecanoyl-CoA. (S)-3-Hydroxytetradecanoyl-CoA <=> trans-Tetradec-2-enoyl-CoA + H2O (R04740, EC 4.2.1.17). Catalysed by enoyl-CoA hydratase: echs1; enoyl-CoA hydratase / 3-hydroxyacyl-CoA dehydrogenase / 3,2-trans-enoyl-CoA isomerase: ehhadh; enoyl-CoA hydratase / long-chain 3-hydroxyacyl-CoA dehydrogenase: hadha.
7) (S)-3-Hydroxytetradecanoyl-CoA <=> 3-Oxotetradecanoyl-CoA. (S)-3-Hydroxytetradecanoyl-CoA + NAD+ <=> 3-Oxotetradecanoyl-CoA + NADH (R04739, EC 1.1.1.211, 1.1.1.35). Catalysed by 3-hydroxyacyl-CoA dehydrogenase: hadh; enoyl-CoA hydratase / 3-hydroxyacyl-CoA dehydrogenase / 3,2-trans-enoyl-CoA isomerase: ehhadh; enoyl-CoA hydratase / long-chain 3-hydroxyacyl-CoA dehydrogenase: hadha.
8) 3-Oxotetradecanoyl-CoA <=> Lauroyl-CoA + Acetyl-CoA. Lauroyl-CoA + Acetyl-CoA <=> CoA + 3-Oxotetradecanoyl-CoA (R03858, EC 2.3.1.16). Catalysed by acetyl-CoA acyltransferase 2: acaa2; acetyl-CoA acyltransferase: hadhb; acetyl-CoA acyltransferase 1: acaa1.
9) Lauroyl-CoA <=> 2-trans-Dodecenoyl-CoA. Lauroyl-CoA + FAD <=> 2-trans-Dodecenoyl-CoA + FADH2 (R03857, EC 1.3.3.6, 1.3.8.7, 1.3.8.8). Catalysed by acyl-CoA oxidase: acox3, acox1; acyl-CoA dehydrogenase: acadm; long-chain-acyl-CoA dehydrogenase: acadl.
10) 2-trans-Dodecenoyl-CoA <=> (S)-3-Hydroxydodecanoyl-CoA. (S)-3-Hydroxydodecanoyl-CoA <=> 2-trans-Dodecenoyl-CoA + H2O (R04170, EC 4.2.1.17). Catalysed by enoyl-CoA hydratase: echs1; enoyl-CoA hydratase / 3-hydroxyacyl-CoA dehydrogenase / 3,2-trans-enoyl-CoA isomerase: ehhadh; enoyl-CoA hydratase / long-chain 3-hydroxyacyl-CoA dehydrogenase: hadha.
11) (S)-3-Hydroxydodecanoyl-CoA <=> 3-Oxododecanoyl-CoA. (S)-3-Hydroxydodecanoyl-CoA + NAD+ <=> 3-Oxododecanoyl-CoA + NADH + H+ (R04741, EC 1.1.1.211, 1.1.1.35). Catalysed by 3-hydroxyacyl-CoA dehydrogenase: hadh; enoyl-CoA hydratase / 3-hydroxyacyl-CoA dehydrogenase / 3,2-trans-enoyl-CoA isomerase: ehhadh; enoyl-CoA hydratase / long-chain 3-hydroxyacyl-CoA dehydrogenase: hadha.
12) 3-Oxododecanoyl-CoA <=> Decanoyl-CoA + Acetyl-CoA. Decanoyl-CoA + Acetyl-CoA <=> CoA + 3-Oxododecanoyl-CoA (R04742, EC 2.3.1.16). Catalysed by acetyl-CoA acyltransferase 2: acaa2; acetyl-CoA acyltransferase: hadhb; acetyl-CoA acyltransferase 1: acaa1.
13) Decanoyl-CoA <=> trans-Dec-2-enoyl-CoA. Decanoyl-CoA + FAD <=> trans-Dec-2-enoyl-CoA + FADH2 (R04754, EC 1.3.3.6, 1.3.8.7, 1.3.8.8). Catalysed by acyl-CoA oxidase: acox3, acox1; acyl-CoA dehydrogenase: acadm; long-chain-acyl-CoA dehydrogenase: acadl.
14) trans-Dec-2-enoyl-CoA <=> (S)-Hydroxydecanoyl-CoA. (S)-Hydroxydecanoyl-CoA <=> trans-Dec-2-enoyl-CoA + H2O (R04744, EC 4.2.1.17). Catalysed by enoyl-CoA hydratase: echs1; enoyl-CoA hydratase / 3-hydroxyacyl-CoA dehydrogenase / 3,2-trans-enoyl-CoA isomerase: ehhadh; enoyl-CoA hydratase / long-chain 3-hydroxyacyl-CoA dehydrogenase: hadha.
15) (S)-Hydroxydecanoyl-CoA <=> 3-Oxodecanoyl-CoA. (S)-Hydroxydecanoyl-CoA + NAD+ <=> 3-Oxodecanoyl-CoA + NADH + H+ (R04743, EC 1.1.1.211, 1.1.1.35). Catalysed by 3-hydroxyacyl-CoA dehydrogenase: hadh; enoyl-CoA hydratase / 3-hydroxyacyl-CoA dehydrogenase / 3,2-trans-enoyl-CoA isomerase: ehhadh; enoyl-CoA hydratase / long-chain 3-hydroxyacyl-CoA dehydrogenase: hadha.
16) 3-Oxodecanoyl-CoA <=> Octanoyl-CoA + Acetyl-CoA. Octanoyl-CoA + Acetyl-CoA <=> CoA + 3-Oxodecanoyl-CoA (R03778, EC 2.3.1.16). Catalysed by acetyl-CoA acyltransferase 2: acaa2; acetyl-CoA acyltransferase: hadhb; acetyl-CoA acyltransferase 1: acaa1.
17) Octanoyl-CoA <=> trans-Oct-2-enoyl-CoA. Octanoyl-CoA + FAD <=> trans-Oct-2-enoyl-CoA + FADH2 (R03777, EC 1.3.3.6, 1.3.8.7, 1.3.8.8). Catalysed by acyl-CoA oxidase: acox3, acox1; acyl-CoA dehydrogenase: acadm; long-chain-acyl-CoA dehydrogenase: acadl.
18) trans-Oct-2-enoyl-CoA <=> (S)-3-Hydroxyoctanoyl-CoA. (S)-3-Hydroxyoctanoyl-CoA <=> trans-Oct-2-enoyl-CoA + H2O (R04746, EC 4.2.1.17). Catalysed by enoyl-CoA hydratase: echs1; enoyl-CoA hydratase / 3-hydroxyacyl-CoA dehydrogenase / 3,2-trans-enoyl-CoA isomerase: ehhadh; enoyl-CoA hydratase / long-chain 3-hydroxyacyl-CoA dehydrogenase: hadha.
19) (S)-3-Hydroxyoctanoyl-CoA <=> 3-Oxooctanoyl-CoA. (S)-3-Hydroxyoctanoyl-CoA + NAD+ <=> 3-Oxooctanoyl-CoA + NADH + H+ (R04745, EC 1.1.1.211, 1.1.1.35). Catalysed by 3-hydroxyacyl-CoA dehydrogenase: hadh; enoyl-CoA hydratase / 3-hydroxyacyl-CoA dehydrogenase / 3,2-trans-enoyl-CoA isomerase: ehhadh; enoyl-CoA hydratase / long-chain 3-hydroxyacyl-CoA dehydrogenase: hadha.
20) 3-Oxooctanoyl-CoA <=> Hexanoyl-CoA + Acetyl-CoA. Hexanoyl-CoA + Acetyl-CoA <=> CoA + 3-Oxooctanoyl-CoA (R04747, EC 2.3.1.16). Catalysed by acetyl-CoA acyltransferase 2: acaa2; acetyl-CoA acyltransferase: hadhb; acetyl-CoA acyltransferase 1: acaa1.
21) Hexanoyl-CoA <=> trans-Hex-2-enoyl-CoA. Hexanoyl-CoA + FAD <=> trans-Hex-2-enoyl-CoA + FADH2 (R04751, EC 1.3.3.6, 1.3.8.1, 1.3.8.5, 1.3.8.7, 1.3.8.8). Catalysed by acyl-CoA oxidase: acox3, acox1; butyryl-CoA dehydrogenase: acads (100557906); acyl-CoA dehydrogenase: acadm; long-chain-acyl-CoA dehydrogenase: acadl; short-chain 2-methylacyl-CoA dehydrogenase: acadsb (100556766).
22) trans-Hex-2-enoyl-CoA <=> (S)-Hydroxyhexanoyl-CoA. (S)-Hydroxyhexanoyl-CoA <=> trans-Hex-2-enoyl-CoA + H2O (R04749, EC 4.2.1.17). Catalysed by enoyl-CoA hydratase: echs1; enoyl-CoA hydratase / 3-hydroxyacyl-CoA dehydrogenase / 3,2-trans-enoyl-CoA isomerase: ehhadh; enoyl-CoA hydratase / long-chain 3-hydroxyacyl-CoA dehydrogenase: hadha.
23) (S)-Hydroxyhexanoyl-CoA <=> 3-Oxohexanoyl-CoA. (S)-Hydroxyhexanoyl-CoA + NAD+ <=> 3-Oxohexanoyl-CoA + NADH + H+ (R04748, EC 1.1.1.211, 1.1.1.35). Catalysed by 3-hydroxyacyl-CoA dehydrogenase: hadh; enoyl-CoA hydratase / 3-hydroxyacyl-CoA dehydrogenase / 3,2-trans-enoyl-CoA isomerase: ehhadh; enoyl-CoA hydratase / long-chain 3-hydroxyacyl-CoA dehydrogenase: hadha.
24) 3-Oxohexanoyl-CoA <=> Butanoyl-CoA + Acetyl-CoA. Acetyl-CoA + Butanoyl-CoA <=> CoA + 3-Oxohexanoyl-CoA (R01177, EC 2.3.1.16, 2.3.1.9). Catalysed by acetyl-CoA C-acetyltransferase: acat1 (100560489), acat2 (100561414); acetyl-CoA acyltransferase 2: acaa2; acetyl-CoA acyltransferase: hadhb; acetyl-CoA acyltransferase 1: acaa1.
25) Butanoyl-CoA <=> Crotonoyl-CoA. Butanoyl-CoA + FAD <=> FADH2 + Crotonoyl-CoA (R01175, EC 1.3.3.6, 1.3.8.1, 1.3.8.7). Catalysed by acyl-CoA oxidase: acox3, acox1; butyryl-CoA dehydrogenase: acads; acyl-CoA dehydrogenase: acadm; short-chain 2-methylacyl-CoA dehydrogenase: acadsb.
26) Crotonoyl-CoA <=> (S)-3-Hydroxybutanoyl-CoA. (S)-3-Hydroxybutanoyl-CoA <=> Crotonoyl-CoA + H2O (R03026, EC 4.2.1.17). Catalysed by enoyl-CoA hydratase: echs1; enoyl-CoA hydratase / 3-hydroxyacyl-CoA dehydrogenase / 3,2-trans-enoyl-CoA isomerase: ehhadh; enoyl-CoA hydratase / long-chain 3-hydroxyacyl-CoA dehydrogenase: hadha.
27) (S)-3-Hydroxybutanoyl-CoA <=> Acetoacetyl-CoA. (S)-3-Hydroxybutanoyl-CoA + NAD+ <=> Acetoacetyl-CoA + NADH + H+ (R01975, EC 1.1.1.35). Catalysed by 3-hydroxyacyl-CoA dehydrogenase: hadh; enoyl-CoA hydratase / 3-hydroxyacyl-CoA dehydrogenase / 3,2-trans-enoyl-CoA isomerase: ehhadh.
28) Acetoacetyl-CoA <=> Acetyl-CoA. 2 Acetyl-CoA <=> CoA + Acetoacetyl-CoA (R00238, EC 2.3.1.16, 2.3.1.9). Catalysed by acetyl-CoA C-acetyltransferase: acat1, acat2; acetyl-CoA acyltransferase 2: acaa2; acetyl-CoA acyltransferase: hadhb; acetyl-CoA acyltransferase 1: acaa1.

Fatty acid elongation in mitochondria (module M00085, complete in this genome)
1) Acyl-CoA + Acetyl-CoA => 3-Oxoacyl-CoA. Acyl-CoA + Acetyl-CoA <=> CoA + 3-Oxoacyl-CoA (R00391, EC 2.3.1.16). Catalysed by acetyl-CoA acyltransferase 2: acaa2; acetyl-CoA acyltransferase: hadhb.
2) 3-Oxoacyl-CoA => (3S)-3-Hydroxyacyl-CoA. (3S)-3-Hydroxyacyl-CoA + NAD+ <=> 3-Oxoacyl-CoA + NADH + H+ (R01778, EC 1.1.1.211, 1.1.1.35). Catalysed by 3-hydroxyacyl-CoA dehydrogenase: hadh; enoyl-CoA hydratase / long-chain 3-hydroxyacyl-CoA dehydrogenase: hadha.
3) (3S)-3-Hydroxyacyl-CoA => trans-2,3-Dehydroacyl-CoA. (3S)-3-Hydroxyacyl-CoA <=> trans-2,3-Dehydroacyl-CoA + H2O (R02685, EC 4.2.1.17). Catalysed by enoyl-CoA hydratase: echs1; enoyl-CoA hydratase / long-chain 3-hydroxyacyl-CoA dehydrogenase: hadha.
4) trans-2,3-Dehydroacyl-CoA => Acyl-CoA. Acyl-CoA + NADP+ <=> trans-2,3-Dehydroacyl-CoA + NADPH + H+ (R07162, EC 1.3.1.38). Catalysed by mitochondrial enoyl-[acyl-carrier protein] reductase / trans-2-enoyl-CoA reductase: mecr.
5) From the substrate of step 1: Butanoyl-CoA + Acetyl-CoA <=> 3-Oxohexanoyl-CoA. Reaction R01177 (acat1, acat2, acaa2, hadhb, acaa1), as in step 24 of module M00087.
6) 3-Oxohexanoyl-CoA <=> (S)-Hydroxyhexanoyl-CoA. Reaction R04748 (hadh, ehhadh, hadha), as in step 23 of module M00087.
7) (S)-Hydroxyhexanoyl-CoA <=> trans-Hex-2-enoyl-CoA. Reaction R04749 (echs1, ehhadh, hadha), as in step 22 of module M00087.
8) trans-Hex-2-enoyl-CoA <=> Hexanoyl-CoA. trans-Hex-2-enoyl-CoA + NADPH + H+ <=> Hexanoyl-CoA + NADP+ (R06985, EC 1.3.1.38). Catalysed by mitochondrial enoyl-[acyl-carrier protein] reductase / trans-2-enoyl-CoA reductase: mecr.
9) Hexanoyl-CoA + Acetyl-CoA <=> 3-Oxooctanoyl-CoA. Reaction R04747 (acaa2, hadhb, acaa1), as in step 20 of module M00087.
10) 3-Oxooctanoyl-CoA <=> (S)-3-Hydroxyoctanoyl-CoA. Reaction R04745 (hadh, ehhadh, hadha), as in step 19 of module M00087.
11) (S)-3-Hydroxyoctanoyl-CoA <=> trans-Oct-2-enoyl-CoA. Reaction R04746 (echs1, ehhadh, hadha), as in step 18 of module M00087.
12) trans-Oct-2-enoyl-CoA <=> Octanoyl-CoA. Octanoyl-CoA + NADP+ <=> trans-Oct-2-enoyl-CoA + NADPH + H+ (R03776, EC 1.3.1.38). Catalysed by mitochondrial enoyl-[acyl-carrier protein] reductase / trans-2-enoyl-CoA reductase: mecr.
13) Octanoyl-CoA + Acetyl-CoA <=> 3-Oxodecanoyl-CoA. Reaction R03778 (acaa2, hadhb, acaa1), as in step 16 of module M00087.
14) 3-Oxodecanoyl-CoA <=> (S)-Hydroxydecanoyl-CoA. Reaction R04743 (hadh, ehhadh, hadha), as in step 15 of module M00087.
15) (S)-Hydroxydecanoyl-CoA <=> trans-Dec-2-enoyl-CoA. Reaction R04744 (echs1, ehhadh, hadha), as in step 14 of module M00087.
16) trans-Dec-2-enoyl-CoA <=> Decanoyl-CoA. Decanoyl-CoA + NADP+ <=> trans-Dec-2-enoyl-CoA + NADPH + H+ (R04753, EC 1.3.1.38). Catalysed by mitochondrial enoyl-[acyl-carrier protein] reductase / trans-2-enoyl-CoA reductase: mecr.
17) Decanoyl-CoA + Acetyl-CoA <=> 3-Oxododecanoyl-CoA. Reaction R04742 (acaa2, hadhb, acaa1), as in step 12 of module M00087.
18) 3-Oxododecanoyl-CoA <=> (S)-3-Hydroxydodecanoyl-CoA. Reaction R04741 (hadh, ehhadh, hadha), as in step 11 of module M00087.
19) (S)-3-Hydroxydodecanoyl-CoA <=> 2-trans-Dodecenoyl-CoA. Reaction R04170 (echs1, ehhadh, hadha), as in step 10 of module M00087.
20) 2-trans-Dodecenoyl-CoA <=> Lauroyl-CoA. Lauroyl-CoA + NADP+ <=> 2-trans-Dodecenoyl-CoA + NADPH + H+ (R03856, EC 1.3.1.38). Catalysed by mitochondrial enoyl-[acyl-carrier protein] reductase / trans-2-enoyl-CoA reductase: mecr.
21) Lauroyl-CoA + Acetyl-CoA <=> 3-Oxotetradecanoyl-CoA. Reaction R03858 (acaa2, hadhb, acaa1), as in step 8 of module M00087.
22) 3-Oxotetradecanoyl-CoA <=> (S)-3-Hydroxytetradecanoyl-CoA. Reaction R04739 (hadh, ehhadh, hadha), as in step 7 of module M00087.
23) (S)-3-Hydroxytetradecanoyl-CoA <=> trans-Tetradec-2-enoyl-CoA. Reaction R04740 (echs1, ehhadh, hadha), as in step 6 of module M00087.
24) trans-Tetradec-2-enoyl-CoA <=> Tetradecanoyl-CoA. Tetradecanoyl-CoA + NADP+ <=> trans-Tetradec-2-enoyl-CoA + NADPH + H+ (R03989, EC 1.3.1.38). Catalysed by mitochondrial enoyl-[acyl-carrier protein] reductase / trans-2-enoyl-CoA reductase: mecr.
25) Tetradecanoyl-CoA + Acetyl-CoA <=> 3-Oxopalmitoyl-CoA. Reaction R03991 (acaa2, hadhb, acaa1), as in step 4 of module M00087.
26) 3-Oxopalmitoyl-CoA <=> (S)-3-Hydroxyhexadecanoyl-CoA. Reaction R04737 (hadh, ehhadh, hadha), as in step 3 of module M00087.
27) (S)-3-Hydroxyhexadecanoyl-CoA <=> trans-Hexadec-2-enoyl-CoA. Reaction R04738 (echs1, ehhadh, hadha), as in step 2 of module M00087.
28) trans-Hexadec-2-enoyl-CoA <=> Palmitoyl-CoA. Palmitoyl-CoA + NADP+ <=> trans-Hexadec-2-enoyl-CoA + NADPH + H+ (R01278, EC 1.3.1.38). Catalysed by mitochondrial enoyl-[acyl-carrier protein] reductase / trans-2-enoyl-CoA reductase: mecr.

Cholesterol biosynthesis, FPP => cholesterol (module M00101, complete in this genome)
1) trans,trans-Farnesyl diphosphate <=> Presqualene diphosphate. 2 trans,trans-Farnesyl diphosphate <=> Diphosphate + Presqualene diphosphate (R00702, EC 2.5.1.21). Catalysed by farnesyl-diphosphate farnesyltransferase: 100553739, 100563293.
2) Presqualene diphosphate <=> Squalene. Presqualene diphosphate + NADPH + H+ <=> Diphosphate + Squalene + NADP+ (R02872, EC 2.5.1.21). Catalysed by farnesyl-diphosphate farnesyltransferase: 100553739, 100563293.
3) Squalene <=> (S)-2,3-Epoxysqualene. Squalene + Oxygen + [Reduced NADPH---hemoprotein reductase] <=> (S)-2,3-Epoxysqualene + [Oxidized NADPH---hemoprotein reductase] + H2O (R02874, EC 1.14.14.17). Catalysed by squalene monooxygenase: sqle (100557553).
4) (S)-2,3-Epoxysqualene <=> Lanosterol (R03199, EC 5.4.99.7). Catalysed by lanosterol synthase: lss (100558321).
5) Lanosterol <=> 4,4-Dimethyl-5alpha-cholesta-8,14,24-trien-3beta-ol. Lanosterol + 3 [Reduced NADPH---hemoprotein reductase] + 3 Oxygen <=> 4,4-Dimethyl-5alpha-cholesta-8,14,24-trien-3beta-ol + Formate + 3 [Oxidized NADPH---hemoprotein reductase] + 4 H2O (R05640, EC 1.14.14.154). Catalysed by sterol 14alpha-demethylase: 100557431.
6) 4,4-Dimethyl-5alpha-cholesta-8,14,24-trien-3beta-ol <=> 14-Demethyllanosterol. 14-Demethyllanosterol + NADP+ <=> 4,4-Dimethyl-5alpha-cholesta-8,14,24-trien-3beta-ol + NADPH + H+ (R05639, EC 1.3.1.70). Catalysed by Delta14-sterol reductase: tm7sf2 (100553093); Delta14-sterol reductase (lamin-B receptor): lbr (100555974).
7) 14-Demethyllanosterol <=> 4alpha-Methylzymosterol-4-carboxylate. 14-Demethyllanosterol + 6 Ferrocytochrome b5 + 3 Oxygen + 6 H+ <=> 4alpha-Methylzymosterol-4-carboxylate + 6 Ferricytochrome b5 + 4 H2O (R07509, EC 1.14.18.9). Catalysed by methylsterol monooxygenase: msmo1 (100552150).
8) 4alpha-Methylzymosterol-4-carboxylate <=> 3-Keto-4-methylzymosterol. 4alpha-Methylzymosterol-4-carboxylate + NADP+ <=> 3-Keto-4-methylzymosterol + NADPH + H+ + CO2 (R07494, EC 1.1.1.170). Catalysed by sterol-4alpha-carboxylate 3-dehydrogenase (decarboxylating): nsdhl (100562829).
9) 3-Keto-4-methylzymosterol <=> 4alpha-Methylzymosterol. 3-Keto-4-methylzymosterol + NADPH + H+ <=> 4alpha-Methylzymosterol + NADP+ (R07495, EC 1.1.1.270). Catalysed by 17beta-estradiol 17-dehydrogenase / 3beta-hydroxysteroid 3-dehydrogenase: hsd17b7 (100556465).
10) 4alpha-Methylzymosterol <=> 4alpha-Carboxy-5alpha-cholesta-8,24-dien-3beta-ol. 4alpha-Methylzymosterol + 6 Ferrocytochrome b5 + 3 Oxygen + 6 H+ <=> 4alpha-Carboxy-5alpha-cholesta-8,24-dien-3beta-ol + 6 Ferricytochrome b5 + 4 H2O (R12403, EC 1.14.18.9). Catalysed by methylsterol monooxygenase: msmo1.
11) 4alpha-Carboxy-5alpha-cholesta-8,24-dien-3beta-ol <=> Zymosterone. 4alpha-Carboxy-5alpha-cholesta-8,24-dien-3beta-ol + NADP+ <=> Zymosterone + NADPH + H+ + CO2 (R12404, EC 1.1.1.170). Catalysed by sterol-4alpha-carboxylate 3-dehydrogenase (decarboxylating): nsdhl.
12) Zymosterone <=> Zymosterol. Zymosterone + NADPH + H+ <=> Zymosterol + NADP+ (R12405, EC 1.1.1.270). Catalysed by 17beta-estradiol 17-dehydrogenase / 3beta-hydroxysteroid 3-dehydrogenase: hsd17b7.
13) Zymosterol <=> 5alpha-Cholest-8-en-3beta-ol. Zymosterol + NADPH + H+ <=> 5alpha-Cholest-8-en-3beta-ol + NADP+ (R07498, EC 1.3.1.72). Catalysed by Delta24-sterol reductase: dhcr24 (100552326).
14) 5alpha-Cholest-8-en-3beta-ol <=> Lathosterol. Lathosterol <=> 5alpha-Cholest-8-en-3beta-ol (R03353, EC 5.3.3.5). Catalysed by cholestenol Delta-isomerase: ebp (100564809).
15) Lathosterol <=> 7-Dehydrocholesterol. Lathosterol + 2 Ferrocytochrome b5 + Oxygen + 2 H+ <=> 7-Dehydrocholesterol + 2 Ferricytochrome b5 + 2 H2O (R07215, EC 1.14.19.20). Catalysed by Delta7-sterol 5-desaturase: sc5d (100566753).
16) 7-Dehydrocholesterol <=> Cholesterol. Cholesterol + NAD+ <=> 7-Dehydrocholesterol + NADH + H+ (R01451, EC 1.3.1.21). Catalysed by 7-dehydrocholesterol reductase: dhcr7 (100565806). Alternatively: Cholesterol + NADP+ <=> 7-Dehydrocholesterol + NADPH + H+ (R01456, EC 1.3.1.21). Catalysed by 7-dehydrocholesterol reductase: dhcr7.

N-glycan precursor biosynthesis (module M00055, complete in this genome)
1) Dolichyl phosphate <=> N-Acetyl-D-glucosaminyldiphosphodolichol. UDP-N-acetyl-alpha-D-glucosamine + Dolichyl phosphate <=> UMP + N-Acetyl-D-glucosaminyldiphosphodolichol (R05969, EC 2.7.8.15). Catalysed by UDP-N-acetylglucosamine--dolichyl-phosphate N-acetylglucosaminephosphotransferase: dpagt1 (100563767).
2) N-Acetyl-D-glucosaminyldiphosphodolichol <=> N,N'-Chitobiosyldiphosphodolichol. UDP-N-acetyl-D-glucosamine + N-Acetyl-D-glucosaminyldiphosphodolichol <=> UDP + N,N'-Chitobiosyldiphosphodolichol (R05970, EC 2.4.1.141). Catalysed by beta-1,4-N-acetylglucosaminyltransferase: alg13 (100554968); beta-1,4-N-acetylglucosaminyltransferase: alg14 (100561366).
3) N,N'-Chitobiosyldiphosphodolichol <=> (GlcNAc)2 (Man)1 (PP-Dol)1. GDP-D-mannose + N,N'-Chitobiosyldiphosphodolichol <=> GDP + G00003 (R05972, EC 2.4.1.142). Catalysed by beta-1,4-mannosyltransferase: alg1 (100561527).
4) (GlcNAc)2 (Man)1 (PP-Dol)1 <=> (GlcNAc)2 (Man)2 (PP-Dol)1. GDP-D-mannose + G00003 <=> GDP + G00004 (R05973, EC 2.4.1.132). Catalysed by alpha-1,3/alpha-1,6-mannosyltransferase: alg2 (103279177).
5) (GlcNAc)2 (Man)2 (PP-Dol)1 <=> (GlcNAc)2 (Man)3 (PP-Dol)1. GDP-D-mannose + G00004 <=> GDP + G00005 (R06238, EC 2.4.1.257). Catalysed by alpha-1,3/alpha-1,6-mannosyltransferase: alg2.
6) (GlcNAc)2 (Man)3 (PP-Dol)1 <=> (GlcNAc)2 (Man)4 (PP-Dol)1. G00005 + GDP-D-mannose <=> G10526 + GDP (R06127, EC 2.4.1.131). Catalysed by alpha-1,2-mannosyltransferase: alg11 (100552965).
7) (GlcNAc)2 (Man)4 (PP-Dol)1 <=> (GlcNAc)2 (Man)5 (PP-Dol)1. G10526 + GDP-D-mannose <=> G00006 + GDP (R06128, EC 2.4.1.131). Catalysed by alpha-1,2-mannosyltransferase: alg11.
8) (GlcNAc)2 (Man)5 (PP-Dol)1 <=> (GlcNAc)2 (Man)6 (PP-Dol)1. Dolichyl phosphate D-mannose + G00006 <=> Dolichyl phosphate + G10595 (R06258, EC 2.4.1.258). Catalysed by alpha-1,3-mannosyltransferase: alg3 (100561775).
9) (GlcNAc)2 (Man)6 (PP-Dol)1 <=> (GlcNAc)2 (Man)7 (PP-Dol)1. Dolichyl phosphate D-mannose + G10595 <=> Dolichyl phosphate + G10596 (R06259, EC 2.4.1.259). Catalysed by alpha-1,2-mannosyltransferase: alg9 (100554974).
10) (GlcNAc)2 (Man)7 (PP-Dol)1 <=> (GlcNAc)2 (Man)8 (PP-Dol)1. Dolichyl phosphate D-mannose + G10596 <=> Dolichyl phosphate + G10597 (R06260, EC 2.4.1.260). Catalysed by alpha-1,6-mannosyltransferase: alg12 (100560474).
11) (GlcNAc)2 (Man)8 (PP-Dol)1 <=> (GlcNAc)2 (Man)9 (PP-Dol)1. Dolichyl phosphate D-mannose + G10597 <=> Dolichyl phosphate + G00007 (R06261, EC 2.4.1.261). Catalysed by alpha-1,2-mannosyltransferase: alg9.
12) From the substrate of step 1: Dolichyl phosphate <=> Dolichyl beta-D-glucosyl phosphate. UDP-glucose + Dolichyl phosphate <=> UDP + Dolichyl beta-D-glucosyl phosphate (R01005, EC 2.4.1.117). Catalysed by dolichyl-phosphate beta-glucosyltransferase: alg5 (100559641).
13) Dolichyl beta-D-glucosyl phosphate + (GlcNAc)2 (Man)9 (PP-Dol)1 <=> (Glc)1 (GlcNAc)2 (Man)9 (PP-Dol)1. Dolichyl D-glucosyl phosphate + G00007 <=> Dolichyl phosphate + G10598 (R06262, EC 2.4.1.267). Catalysed by alpha-1,3-glucosyltransferase: alg6 (100566228).
